A KEGG organism pathway
Organism: Curtobacterium sp. SGAir0471 (Prokaryotes > Bacteria > Actinomycetota > Curtobacterium)
Derived from the reference map by orthology, which does not show that the pathway is active here.

## Reaction sequence 1
Step 1: Acetyl-CoA + Oxaloacetate <=> Citrate. Citrate + CoA <=> Acetyl-CoA + H2O + Oxaloacetate (R00351, EC 2.3.3.1). Catalysed by citrate synthase: C1N91_04075.
Step 2: Citrate <=> Isocitrate. Citrate <=> cis-Aconitate + H2O (R01325, EC 4.2.1.3). Catalysed by aconitate hydratase A / 2-methylisocitrate dehydratase: acnA (C1N91_07140). Then: Isocitrate <=> cis-Aconitate + H2O (R01900, EC 4.2.1.3). Catalysed by aconitate hydratase A / 2-methylisocitrate dehydratase: acnA. Alternatively: Citrate <=> Isocitrate (R01324, EC 4.2.1.3). Catalysed by aconitate hydratase A / 2-methylisocitrate dehydratase: acnA.
Step 3: Isocitrate => 2-Oxoglutarate. Isocitrate + NADP+ <=> Oxalosuccinate + NADPH + H+ (R01899, EC 1.1.1.42). Catalysed by isocitrate dehydrogenase: C1N91_16015. Then: Oxalosuccinate <=> 2-Oxoglutarate + CO2 (R00268, EC 1.1.1.42). Catalysed by isocitrate dehydrogenase: C1N91_16015. Alternatively: Isocitrate + NADP+ <=> 2-Oxoglutarate + CO2 + NADPH + H+ (R00267, EC 1.1.1.42). Catalysed by isocitrate dehydrogenase: C1N91_16015.
Step 4: 2-Oxoglutarate + Enzyme N6-(lipoyl)lysine => [Dihydrolipoyllysine-residue succinyltransferase] S-succinyldihydrolipoyllysine. 2-Oxoglutarate + Thiamin diphosphate <=> 3-Carboxy-1-hydroxypropyl-ThPP + CO2 (R00621, EC 1.2.4.2). Catalysed by multifunctional 2-oxoglutarate metabolism enzyme: kgd (C1N91_09610). Then: 3-Carboxy-1-hydroxypropyl-ThPP + Enzyme N6-(lipoyl)lysine <=> [Dihydrolipoyllysine-residue succinyltransferase] S-succinyldihydrolipoyllysine + Thiamin diphosphate (R03316, EC 1.2.4.2). Catalysed by multifunctional 2-oxoglutarate metabolism enzyme: kgd. Alternatively: 2-Oxoglutarate + Enzyme N6-(lipoyl)lysine <=> [Dihydrolipoyllysine-residue succinyltransferase] S-succinyldihydrolipoyllysine + CO2 (R01700, EC 1.2.4.2). Catalysed by multifunctional 2-oxoglutarate metabolism enzyme: kgd.
Step 5: [Dihydrolipoyllysine-residue succinyltransferase] S-succinyldihydrolipoyllysine <=> Succinyl-CoA + Enzyme N6-(dihydrolipoyl)lysine. Succinyl-CoA + Enzyme N6-(dihydrolipoyl)lysine <=> CoA + [Dihydrolipoyllysine-residue succinyltransferase] S-succinyldihydrolipoyllysine (R02570, EC 2.3.1.61). Catalysed by multifunctional 2-oxoglutarate metabolism enzyme: kgd.
Step 6: Enzyme N6-(dihydrolipoyl)lysine <=> Enzyme N6-(lipoyl)lysine. Enzyme N6-(dihydrolipoyl)lysine + NAD+ <=> Enzyme N6-(lipoyl)lysine + NADH + H+ (R07618, EC 1.8.1.4). Catalysed by dihydrolipoyl dehydrogenase: lpdA (C1N91_07055).
Step 7: Succinyl-CoA <=> Succinate. ATP + Succinate + CoA <=> ADP + Orthophosphate + Succinyl-CoA (R00405, EC 6.2.1.5). Catalysed by succinyl-CoA synthetase alpha subunit: C1N91_14930; succinyl-CoA synthetase beta subunit: C1N91_14935.
Step 8: Succinate <=> Fumarate. Quinone + Succinate <=> Hydroquinone + Fumarate (R02164, EC 1.3.5.1). Catalysed by succinate dehydrogenase flavoprotein subunit: C1N91_10720; succinate dehydrogenase iron-sulfur subunit: C1N91_10725; succinate dehydrogenase cytochrome b subunit: sdhC (C1N91_10710); succinate dehydrogenase membrane anchor subunit: sdhD (C1N91_10715).
Step 9: Fumarate <=> (S)-Malate. (S)-Malate <=> Fumarate + H2O (R01082, EC 4.2.1.2). Catalysed by fumarate hydratase, class II: aspA (C1N91_03745).
Step 10: (S)-Malate => Oxaloacetate. (S)-Malate + Quinone <=> Oxaloacetate + Hydroquinone (R00361, EC 1.1.5.4). Catalysed by malate dehydrogenase (quinone): C1N91_10945.

## Reaction sequence 2
Step 1: Pyruvate + Thiamin diphosphate => 2-(alpha-Hydroxyethyl)thiamine diphosphate. Pyruvate + Thiamin diphosphate <=> 2-(alpha-Hydroxyethyl)thiamine diphosphate + CO2 (R00014, EC 1.2.4.1). Catalysed by pyruvate dehydrogenase E1 component: aceE (C1N91_06720).
Step 2: 2-(alpha-Hydroxyethyl)thiamine diphosphate + Enzyme N6-(lipoyl)lysine <=> [Dihydrolipoyllysine-residue acetyltransferase] S-acetyldihydrolipoyllysine + Thiamin diphosphate (R03270, EC 1.2.4.1). Catalysed by pyruvate dehydrogenase E1 component: aceE.
Step 3: [Dihydrolipoyllysine-residue acetyltransferase] S-acetyldihydrolipoyllysine <=> Acetyl-CoA + Enzyme N6-(dihydrolipoyl)lysine. Acetyl-CoA + Enzyme N6-(dihydrolipoyl)lysine <=> CoA + [Dihydrolipoyllysine-residue acetyltransferase] S-acetyldihydrolipoyllysine (R02569, EC 2.3.1.12). Catalysed by pyruvate dehydrogenase E2 component (dihydrolipoyllysine-residue acetyltransferase): sucB (C1N91_07050).
  Alternative to steps 1-3: Pyruvate => Acetyl-CoA. Pyruvate + CoA + NAD+ <=> Acetyl-CoA + CO2 + NADH + H+ (R00209, EC 1.2.1.104). Catalysed by pyruvate dehydrogenase E1 component: aceE; dihydrolipoyl dehydrogenase: lpdA; pyruvate dehydrogenase E2 component (dihydrolipoyllysine-residue acetyltransferase): sucB.
Step 4: Enzyme N6-(dihydrolipoyl)lysine <=> Enzyme N6-(lipoyl)lysine. Reaction R07618 (lpdA), as in step 6 of reaction sequence 1.

## Further reactions
  Oxaloacetate => Phosphoenolpyruvate. GTP + Oxaloacetate <=> GDP + Phosphoenolpyruvate + CO2 (R00431, EC 4.1.1.32). Catalysed by phosphoenolpyruvate carboxykinase (GTP): C1N91_03125.
  Oxaloacetate => Phosphoenolpyruvate. ITP + Oxaloacetate <=> IDP + Phosphoenolpyruvate + CO2 (R00726, EC 4.1.1.32). Catalysed by phosphoenolpyruvate carboxykinase (GTP): C1N91_03125.

Name of this pathway: Citrate cycle (TCA cycle) - Curtobacterium sp. SGAir0471
KEGG pathway cug00020
Class: Metabolism > Carbohydrate metabolism

## Modules complete in this genome
  Citrate cycle, first carbon oxidation, oxaloacetate => 2-oxoglutarate (M00010)
  Citrate cycle, second carbon oxidation, 2-oxoglutarate => oxaloacetate (M00011)
  Gluconeogenesis, oxaloacetate => fructose-6P (M00003)
  Citrate cycle (TCA cycle, Krebs cycle) (M00009)
  Pyruvate oxidation, pyruvate => acetyl-CoA (M00307)
